# Nicotinate and nicotinamide metabolism - Methanobacterium formicicum DSM1535
KEGG pathway mfi00760
Organism: Methanobacterium formicicum DSM1535 (Prokaryotes > Archaea > Methanobacteriota > Methanobacterium)
Derived from the reference map by orthology, which does not show that the pathway is active here.
Only part of this genome's gene assignments is listed here.
Class: Metabolism > Metabolism of cofactors and vitamins

NAD biosynthesis, aspartate => quinolinate => NAD (module M00115, partly present)
1. L-Aspartate => Iminoaspartate. L-Aspartate + NAD+ <=> Iminoaspartate + NADH + H+ (R07410, EC 1.4.1.21). Catalysed by aspartate dehydrogenase: nadX (DSM1535_0782). Alternatively: L-Aspartate + NADP+ <=> Iminoaspartate + NADPH + H+ (R07407, EC 1.4.1.21). Catalysed by aspartate dehydrogenase: nadX.
2. Iminoaspartate => Quinolinate. Quinolinate + 2 H2O + Orthophosphate <=> Iminoaspartate + Glycerone phosphate (R04292, EC 2.5.1.72). Catalysed by quinolinate synthase: nadA (DSM1535_0637).
3. Quinolinate => Nicotinate D-ribonucleotide. Nicotinate D-ribonucleotide + Diphosphate + CO2 <=> Quinolinate + 5-Phospho-alpha-D-ribose 1-diphosphate (R03348, EC 2.4.2.19). Catalysed by nicotinate-nucleotide pyrophosphorylase (carboxylating): nadC (DSM1535_0537).
4. Nicotinate D-ribonucleotide <=> Deamino-NAD+. ATP + Nicotinate D-ribonucleotide <=> Diphosphate + Deamino-NAD+ (R03005, EC 2.7.7.1). Catalysed by nicotinamide-nucleotide adenylyltransferase: DSM1535_1742.
5. Deamino-NAD+ => NAD+. ATP + Deamino-NAD+ + Ammonia <=> AMP + Diphosphate + NAD+ (R00189, EC 6.3.1.5). Catalysed by NAD+ synthase: nadE (DSM1535_1439).

Further reactions
  Nicotinate D-ribonucleotide <=> Nicotinate. Nicotinate D-ribonucleotide + Diphosphate + ADP + Orthophosphate <=> Nicotinate + 5-Phospho-alpha-D-ribose 1-diphosphate + ATP + H2O + H+ (R01724, EC 6.3.4.21). Catalysed by nicotinate phosphoribosyltransferase: DSM1535_1154.
  Nicotinate D-ribonucleotide => Nicotinate D-ribonucleoside. Nicotinate D-ribonucleotide + H2O <=> Nicotinate D-ribonucleoside + Orthophosphate (R03346, EC 3.1.3.5). Catalysed by 5'/3'-nucleotidase: surE (DSM1535_1339).
  Deamino-NAD+ => Nicotinate D-ribonucleotide. Deamino-NAD+ + H2O <=> AMP + Nicotinate D-ribonucleotide (R03004, EC 3.6.1.22). Catalysed by NAD+ diphosphatase: DSM1535_1901.
  NAD+ => Nicotinamide D-ribonucleotide. NAD+ + H2O <=> AMP + Nicotinamide D-ribonucleotide (R00103, EC 3.6.1.22). Catalysed by NAD+ diphosphatase: DSM1535_1901.
  Nicotinamide D-ribonucleotide <=> NAD+. ATP + Nicotinamide D-ribonucleotide <=> Diphosphate + NAD+ (R00137, EC 2.7.7.1). Catalysed by nicotinamide-nucleotide adenylyltransferase: DSM1535_1742.
  NAD+ => NADP+. ATP + NAD+ <=> ADP + NADP+ (R00104, EC 2.7.1.23). Catalysed by NAD+ kinase: ppnK (DSM1535_0096).
  Nicotinamide D-ribonucleotide => Nicotinamide-beta-riboside. Nicotinamide D-ribonucleotide + H2O <=> Nicotinamide-beta-riboside + Orthophosphate (R02323, EC 3.1.3.5). Catalysed by 5'/3'-nucleotidase: surE.
